Gut microbiome atlas model msp_0824: alpha-Linolenic acid metabolism
Organism: [Clostridium] sp. CAG:967 (metagenomic species pangenome msp_0824)
3 reactions.
The model file names no subsystems; reactions are grouped by the subsystem or pathway that their identifiers have in BiGG, VMH, KEGG or MetaCyc, so a group may be only a fragment of its pathway.

reaction | equation | compartment | EC | gene rule | PMID
rxn07680 | NADH + H+ + 3-Oxo-OPC8-CoA -> NAD + 3-Hydroxy-OPC8-CoA | cytosol | 1.1.1.35, 1.1.1.211 | - | -
rxn07684 | NADH + H+ + 3-Oxo-OPC6-CoA -> NAD + 3-Hydroxy-OPC6-CoA | cytosol | 1.1.1.35, 1.1.1.211 | - | -
rxn07688 | NADH + H+ + 3-Oxo-OPC4-CoA -> NAD + 3-Hydroxy-OPC4-CoA | cytosol | 1.1.1.35, 1.1.1.211 | - | -